One subsystem of OptFlux repository model iLB1027_lipid, a genome-scale metabolic model of an organism that the file does not name: 4 reactions and 3 genes.
The model file names no subsystems; reactions are grouped by the subsystem or pathway that their identifiers have in BiGG, VMH, KEGG or MetaCyc, so a group may be only a fragment of its pathway.

reaction | equation | compartment | EC | gene rule | PMID
Mannose-1-phosphate guanylyltransferase | D-Mannose 1-phosphate + H+ + GTP → Diphosphate + GDP-mannose | cytoplasm | 2.7.7.13 | G_Phatr_1413_bd | -
Fucokinase | ATP + L-Fucose → ADP + H+ + L-Fucose 1-phosphate | cytoplasm | 2.7.1.52 | G_308230 | -
Fucose-1-phosphate guanylyltransferase | H+ + L-Fucose 1-phosphate + GTP → Diphosphate + GDP-L-fucose | cytoplasm | 2.7.7.30 | G_308230 | -
GDP-L-fucose synthase | H+ + GDP-4-dehydro-6-deoxy-D-mannose + NADPH → NADP+ + GDP-L-fucose | cytoplasm | 1.1.1.271 | G_300631 | -

Subsystem: Fructose and mannose metabolism